Retinol metabolism in Acidaminococcus fermentans (strain ATCC 25085 / DSM 20731 / VR4)
Subsystem of Path2Models BMID000000141191, a genome-scale metabolic model of Acidaminococcus fermentans (strain ATCC 25085 / DSM 20731 / VR4). It holds 2 reactions and 1 gene.
The model assigns no subsystems; reactions are grouped by the KEGG pathway of their KEGG reaction, so a group may be only a fragment of its pathway. Arrows are two-way because the pipeline did not curate directions.

1. retinol:NAD+ oxidoreductase (MNXR4592_i), EC 1.1.1.1, 1.1.1.105
   H(+) + NADH(2-) + retinal <-> all-trans-retinol + NAD(+)  (intracellular)
   Genes: ACFER_RS00310

2. retinol: NADP+ oxidoreductase (MNXR4593_i), EC 1.1.1.-, 1.1.1.105, 1.1.1.300
   H(+) + retinal + NADPH <-> all-trans-retinol + NADP(+)  (intracellular)
   Genes: ACFER_RS00310